Pathway: Metabolic pathways - Pseudomonas gorinensis (part 2 of 10)
KEGG pathway psk01100
Organism: Pseudomonas gorinensis (Prokaryotes > Bacteria > other Gammaproteobacteria > Pseudomonas)
Genes are placed on KEGG's reference pathway by orthology. The organism may not use every step.
Only part of this genome's gene assignments is listed here.

De novo purine biosynthesis, PRPP + glutamine => IMP (module M00048, complete in this genome):
Step 4: 5'-Phosphoribosyl-N-formylglycinamide <=> 2-(Formamido)-N1-(5'-phosphoribosyl)acetamidine. ATP + 5'-Phosphoribosyl-N-formylglycinamide + L-Glutamine + H2O <=> ADP + Orthophosphate + 2-(Formamido)-N1-(5'-phosphoribosyl)acetamidine + L-Glutamate (R04463, EC 6.3.5.3). Catalysed by phosphoribosylformylglycinamidine synthase: U771_26075.
Step 5: 2-(Formamido)-N1-(5'-phosphoribosyl)acetamidine <=> Aminoimidazole ribotide. ATP + 2-(Formamido)-N1-(5'-phosphoribosyl)acetamidine <=> ADP + Orthophosphate + Aminoimidazole ribotide (R04208, EC 6.3.3.1). Catalysed by phosphoribosylformylglycinamidine cyclo-ligase: U771_23415.
Step 6: Aminoimidazole ribotide <=> 5-Carboxyamino-1-(5-phospho-D-ribosyl)imidazole. ATP + Aminoimidazole ribotide + HCO3- <=> ADP + Orthophosphate + 5-Carboxyamino-1-(5-phospho-D-ribosyl)imidazole (R07404, EC 6.3.4.18). Catalysed by 5-(carboxyamino)imidazole ribonucleotide synthase: U771_31285.
Step 7: 5-Carboxyamino-1-(5-phospho-D-ribosyl)imidazole <=> 1-(5-Phospho-D-ribosyl)-5-amino-4-imidazolecarboxylate (R07405, EC 5.4.99.18). Catalysed by 5-(carboxyamino)imidazole ribonucleotide mutase: U771_31287.
Step 8: 1-(5-Phospho-D-ribosyl)-5-amino-4-imidazolecarboxylate <=> 1-(5'-Phosphoribosyl)-5-amino-4-(N-succinocarboxamide)-imidazole. ATP + 1-(5-Phospho-D-ribosyl)-5-amino-4-imidazolecarboxylate + L-Aspartate <=> ADP + Orthophosphate + 1-(5'-Phosphoribosyl)-5-amino-4-(N-succinocarboxamide)-imidazole (R04591, EC 6.3.2.6). Catalysed by phosphoribosylaminoimidazole-succinocarboxamide synthase: U771_08495.
Step 9: 1-(5'-Phosphoribosyl)-5-amino-4-(N-succinocarboxamide)-imidazole <=> 1-(5'-Phosphoribosyl)-5-amino-4-imidazolecarboxamide. 1-(5'-Phosphoribosyl)-5-amino-4-(N-succinocarboxamide)-imidazole <=> Fumarate + 1-(5'-Phosphoribosyl)-5-amino-4-imidazolecarboxamide (R04559, EC 4.3.2.2). Catalysed by adenylosuccinate lyase: U771_20100.
Step 10: 1-(5'-Phosphoribosyl)-5-amino-4-imidazolecarboxamide <=> 1-(5'-Phosphoribosyl)-5-formamido-4-imidazolecarboxamide. 10-Formyltetrahydrofolate + 1-(5'-Phosphoribosyl)-5-amino-4-imidazolecarboxamide <=> Tetrahydrofolate + 1-(5'-Phosphoribosyl)-5-formamido-4-imidazolecarboxamide (R04560, EC 2.1.2.3). Catalysed by phosphoribosylaminoimidazolecarboxamide formyltransferase / IMP cyclohydrolase: U771_03485.
Step 11: 1-(5'-Phosphoribosyl)-5-formamido-4-imidazolecarboxamide <=> IMP. IMP + H2O <=> 1-(5'-Phosphoribosyl)-5-formamido-4-imidazolecarboxamide (R01127, EC 3.5.4.10). Catalysed by phosphoribosylaminoimidazolecarboxamide formyltransferase / IMP cyclohydrolase: U771_03485.

Pentose phosphate pathway (Pentose phosphate cycle) (module M00004, complete in this genome):
Step 1: beta-D-Glucose 6-phosphate <=> D-Glucono-1,5-lactone 6-phosphate. beta-D-Glucose 6-phosphate + NADP+ <=> D-Glucono-1,5-lactone 6-phosphate + NADPH + H+ (R02736, EC 1.1.1.363, 1.1.1.49). Catalysed by glucose-6-phosphate 1-dehydrogenase: U771_18335, U771_25145. Alternatively: beta-D-Glucose 6-phosphate + NAD+ <=> D-Glucono-1,5-lactone 6-phosphate + NADH + H+ (R10907, EC 1.1.1.363). Catalysed by glucose-6-phosphate 1-dehydrogenase: U771_18335, U771_25145.
Step 2: D-Glucono-1,5-lactone 6-phosphate <=> 6-Phospho-D-gluconate. D-Glucono-1,5-lactone 6-phosphate + H2O <=> 6-Phospho-D-gluconate (R02035, EC 3.1.1.31). Catalysed by 6-phosphogluconolactonase: U771_25140; 6-phosphogluconolactonase: U771_18760.
Step 3: 6-Phospho-D-gluconate <=> D-Ribulose 5-phosphate. 6-Phospho-D-gluconate + NADP+ <=> D-Ribulose 5-phosphate + CO2 + NADPH + H+ (R01528, EC 1.1.1.44). Catalysed by 6-phosphogluconate dehydrogenase: U771_18340. Alternatively: 6-Phospho-D-gluconate + NAD+ <=> D-Ribulose 5-phosphate + CO2 + NADH + H+ (R10221, EC 1.1.1.343). Catalysed by 6-phosphogluconate dehydrogenase: U771_18340.
Step 4: D-Ribulose 5-phosphate <=> D-Xylulose 5-phosphate (R01529, EC 5.1.3.1). Catalysed by ribulose-phosphate 3-epimerase: U771_28775.
Step 5: From the product of step 3: D-Ribulose 5-phosphate <=> D-Ribose 5-phosphate. D-Ribose 5-phosphate <=> D-Ribulose 5-phosphate (R01056, EC 5.3.1.6). Catalysed by ribose 5-phosphate isomerase A: U771_30130; ribose 5-phosphate isomerase B: U771_14145.
Step 6: D-Ribose 5-phosphate + D-Xylulose 5-phosphate <=> Sedoheptulose 7-phosphate + D-Glyceraldehyde 3-phosphate. Sedoheptulose 7-phosphate + D-Glyceraldehyde 3-phosphate <=> D-Ribose 5-phosphate + D-Xylulose 5-phosphate (R01641, EC 2.2.1.1). Catalysed by transketolase: U771_14055, U771_19550, U771_19555, U771_29535.
Step 7: Sedoheptulose 7-phosphate + D-Glyceraldehyde 3-phosphate <=> D-Erythrose 4-phosphate + D-Fructose 6-phosphate (R08575, EC 2.2.1.2). Catalysed by transaldolase: U771_09060, U771_19595.
Step 8: D-Erythrose 4-phosphate + D-Xylulose 5-phosphate <=> D-Fructose 6-phosphate + D-Glyceraldehyde 3-phosphate. D-Fructose 6-phosphate + D-Glyceraldehyde 3-phosphate <=> D-Erythrose 4-phosphate + D-Xylulose 5-phosphate (R01067, EC 2.2.1.1). Catalysed by transketolase: U771_14055, U771_19550, U771_19555, U771_29535.
Step 9: D-Fructose 6-phosphate <=> alpha-D-Glucose 6-phosphate. alpha-D-Glucose 6-phosphate <=> D-Fructose 6-phosphate (R13199, EC 5.3.1.9). Catalysed by glucose-6-phosphate isomerase: U771_27050.
Step 10: alpha-D-Glucose 6-phosphate <=> beta-D-Glucose 6-phosphate (R02739, EC 5.1.3.15, 5.3.1.9). Catalysed by glucose-6-phosphate 1-epimerase: U771_31270; glucose-6-phosphate isomerase: U771_27050.

Valine/isoleucine biosynthesis, pyruvate => valine / 2-oxobutanoate => isoleucine (module M00019, complete in this genome):
Step 1: Pyruvate <=> (S)-2-Acetolactate. (S)-2-Acetolactate + CO2 <=> 2 Pyruvate (R00226, EC 2.2.1.6). Catalysed by acetolactate synthase I/II/III large subunit: U771_08640, U771_16405, U771_26940; acetolactate synthase I/III small subunit: U771_26935.
Step 2: (S)-2-Acetolactate <=> 3-Hydroxy-3-methyl-2-oxobutanoic acid (R05071, EC 1.1.1.86). Catalysed by ketol-acid reductoisomerase: U771_26930.
Step 3: 3-Hydroxy-3-methyl-2-oxobutanoic acid => (R)-2,3-Dihydroxy-3-methylbutanoate. (R)-2,3-Dihydroxy-3-methylbutanoate + NADP+ <=> 3-Hydroxy-3-methyl-2-oxobutanoic acid + NADPH + H+ (R04440, EC 1.1.1.86). Catalysed by ketol-acid reductoisomerase: U771_26930.
  Alternative to steps 2-3: (S)-2-Acetolactate => (R)-2,3-Dihydroxy-3-methylbutanoate. (R)-2,3-Dihydroxy-3-methylbutanoate + NADP+ <=> (S)-2-Acetolactate + NADPH + H+ (R04439, EC 1.1.1.86). Catalysed by ketol-acid reductoisomerase: U771_26930.
Step 4: (R)-2,3-Dihydroxy-3-methylbutanoate <=> 3-Methyl-2-oxobutanoic acid. (R)-2,3-Dihydroxy-3-methylbutanoate <=> 3-Methyl-2-oxobutanoic acid + H2O (R04441, EC 4.2.1.9). Catalysed by dihydroxy-acid dehydratase: U771_30010.
Step 5: 3-Methyl-2-oxobutanoic acid <=> L-Valine. L-Valine + 2-Oxoglutarate <=> 3-Methyl-2-oxobutanoic acid + L-Glutamate (R01214, EC 2.6.1.42). Catalysed by branched-chain amino acid aminotransferase: U771_21030.
Step 6: New starting compound: 2-Oxobutanoate <=> (S)-2-Aceto-2-hydroxybutanoate. Pyruvate + 2-Oxobutanoate <=> (S)-2-Aceto-2-hydroxybutanoate + CO2 (R08648, EC 2.2.1.6). Catalysed by acetolactate synthase I/II/III large subunit: U771_08640, U771_16405, U771_26940; acetolactate synthase I/III small subunit: U771_26935.
Step 7: (S)-2-Aceto-2-hydroxybutanoate <=> (R)-3-Hydroxy-3-methyl-2-oxopentanoate (R05069, EC 1.1.1.86). Catalysed by ketol-acid reductoisomerase: U771_26930.
Step 8: (R)-3-Hydroxy-3-methyl-2-oxopentanoate => (R)-2,3-Dihydroxy-3-methylpentanoate. (R)-2,3-Dihydroxy-3-methylpentanoate + NADP+ <=> (R)-3-Hydroxy-3-methyl-2-oxopentanoate + NADPH + H+ (R05068, EC 1.1.1.86). Catalysed by ketol-acid reductoisomerase: U771_26930.
Step 9: (R)-2,3-Dihydroxy-3-methylpentanoate <=> (S)-3-Methyl-2-oxopentanoic acid. (R)-2,3-Dihydroxy-3-methylpentanoate <=> (S)-3-Methyl-2-oxopentanoic acid + H2O (R05070, EC 4.2.1.9). Catalysed by dihydroxy-acid dehydratase: U771_30010.
Step 10: (S)-3-Methyl-2-oxopentanoic acid <=> L-Isoleucine. L-Isoleucine + 2-Oxoglutarate <=> (S)-3-Methyl-2-oxopentanoic acid + L-Glutamate (R02199, EC 2.6.1.42). Catalysed by branched-chain amino acid aminotransferase: U771_21030.

Heme biosynthesis, plants and bacteria, glutamate => heme (module M00121, complete in this genome):
Step 1: L-Glutamate <=> L-Glutamyl-tRNA(Glu). tRNA(Glu) + L-Glutamate + ATP <=> L-Glutamyl-tRNA(Glu) + Diphosphate + AMP (R05578, EC 6.1.1.17). Catalysed by glutamyl-tRNA synthetase: U771_22040.
Step 2: L-Glutamyl-tRNA(Glu) <=> (S)-4-Amino-5-oxopentanoate. L-Glutamyl-tRNA(Glu) + NADPH + H+ <=> (S)-4-Amino-5-oxopentanoate + tRNA(Glu) + NADP+ (R04109, EC 1.2.1.70). Catalysed by glutamyl-tRNA reductase: U771_04225.
Step 3: (S)-4-Amino-5-oxopentanoate <=> 5-Aminolevulinate. 5-Aminolevulinate <=> (S)-4-Amino-5-oxopentanoate (R02272, EC 5.4.3.8). Catalysed by glutamate-1-semialdehyde 2,1-aminomutase: U771_27780.
Step 4: 5-Aminolevulinate <=> Porphobilinogen. 2 5-Aminolevulinate <=> Porphobilinogen + 2 H2O (R00036, EC 4.2.1.24). Catalysed by porphobilinogen synthase: U771_11120, U771_30565.
Step 5: Porphobilinogen <=> Hydroxymethylbilane. 4 Porphobilinogen + H2O <=> Hydroxymethylbilane + 4 Ammonia (R00084, EC 2.5.1.61). Catalysed by hydroxymethylbilane synthase: U771_30670.
Step 6: Hydroxymethylbilane <=> Uroporphyrinogen III. Hydroxymethylbilane <=> Uroporphyrinogen III + H2O (R03165, EC 4.2.1.75). Catalysed by uroporphyrinogen-III synthase: U771_30664.
Step 7: Uroporphyrinogen III <=> Coproporphyrinogen III. Uroporphyrinogen III <=> Coproporphyrinogen III + 4 CO2 (R03197, EC 4.1.1.37). Catalysed by uroporphyrinogen decarboxylase: hemE (U771_02455).
Step 8: Coproporphyrinogen III <=> Protoporphyrinogen IX. Coproporphyrinogen III + Oxygen <=> Protoporphyrinogen IX + 2 CO2 + 2 H2O (R03220, EC 1.3.3.3). Catalysed by coproporphyrinogen III oxidase: U771_00330. Alternatively: Coproporphyrinogen III + 2 S-Adenosyl-L-methionine <=> Protoporphyrinogen IX + 2 CO2 + 2 L-Methionine + 2 5'-Deoxyadenosine (R06895, EC 1.3.98.3). Catalysed by oxygen-independent coproporphyrinogen III oxidase: U771_13685, U771_13690, U771_23760.
Step 9: Protoporphyrinogen IX <=> Protoporphyrin. Protoporphyrinogen IX + 3 Acceptor <=> Protoporphyrin + 3 Reduced acceptor (R12605, EC 1.3.99.-). Catalysed by protoporphyrinogen IX oxidase: U771_28705.
Step 10: Protoporphyrin <=> Heme. Protoporphyrin + Fe2+ <=> Heme + 2 H+ (R00310, EC 4.98.1.1). Catalysed by protoporphyrin/coproporphyrin ferrochelatase: U771_04320.

Lysine degradation, bacteria, L-lysine => glutarate => succinate/acetyl-CoA (module M00957, complete in this genome):
Step 1: L-Lysine <=> 5-Aminopentanamide. L-Lysine + Oxygen <=> 5-Aminopentanamide + CO2 + H2O (R00449, EC 1.13.12.2). Catalysed by lysine 2-monooxygenase: U771_28955, U771_29220.
Step 2: 5-Aminopentanamide <=> 5-Aminopentanoate. 5-Aminopentanamide + H2O <=> 5-Aminopentanoate + Ammonia (R02273, EC 3.5.1.30). Catalysed by 5-aminopentanamidase: U771_28960.
Step 3: 5-Aminopentanoate <=> 5-Oxopentanoate. 5-Aminopentanoate + 2-Oxoglutarate <=> 5-Oxopentanoate + L-Glutamate (R02274, EC 2.6.1.48). Catalysed by 4-aminobutyrate aminotransferase / (S)-3-amino-2-methylpropionate transaminase / 5-aminovalerate transaminase: U771_06810, U771_11590; 5-aminovalerate/4-aminobutyrate aminotransferase: U771_01215.
Step 4: 5-Oxopentanoate <=> Glutarate. 5-Oxopentanoate + NAD+ + H2O <=> Glutarate + NADH + H+ (R02401, EC 1.2.1.20). Catalysed by succinate-semialdehyde dehydrogenase / glutarate-semialdehyde dehydrogenase: gabD (U771_01210), gabD (U771_11510), gabD (U771_11600), gabD (U771_16040), U771_16640, U771_20195.
Step 5: Glutarate + 2-Oxoglutarate <=> (S)-2-Hydroxyglutarate + Succinate. Glutarate + 2-Oxoglutarate + Oxygen <=> (S)-2-Hydroxyglutarate + Succinate + CO2 (R12216, EC 1.14.11.64). Catalysed by glutarate dioxygenase: U771_16055.
Step 6: (S)-2-Hydroxyglutarate <=> 2-Oxoglutarate. (S)-2-Hydroxyglutarate + Quinone <=> 2-Oxoglutarate + Hydroquinone (R12217, EC 1.1.5.13). Catalysed by (S)-2-hydroxyglutarate dehydrogenase: U771_14670, U771_16050.
Step 7: From the product of step 4: Glutarate <=> Glutaryl-CoA. Glutarate + Succinyl-CoA <=> Glutaryl-CoA + Succinate (R13035, EC 2.8.3.-). Catalysed by glutaryl-CoA transferase: U771_00795.
Step 8: Glutaryl-CoA <=> Crotonoyl-CoA. Glutaryl-CoA + Electron-transferring flavoprotein <=> Crotonoyl-CoA + Reduced electron-transferring flavoprotein + CO2 (R02488, EC 1.3.8.6). Catalysed by glutaryl-CoA dehydrogenase: U771_00790.
Step 9: Crotonoyl-CoA <=> (S)-3-Hydroxybutanoyl-CoA. Reaction R03026 (U771_15825, U771_16120, U771_24235, fadB), as in step 26 of module M00087.
Step 10: (S)-3-Hydroxybutanoyl-CoA <=> Acetoacetyl-CoA. Reaction R01975 (U771_24235, fadB), as in step 27 of module M00087.
Step 11: Acetoacetyl-CoA <=> Acetyl-CoA. Reaction R00238 (U771_03610, U771_11180, U771_11785, U771_15815, U771_18800, U771_24240, fadA, U771_22515), as in step 28 of module M00087.

Lysine biosynthesis, succinyl-DAP pathway, aspartate => lysine (module M00016, complete in this genome):
Step 1: L-Aspartate <=> 4-Phospho-L-aspartate. ATP + L-Aspartate <=> ADP + 4-Phospho-L-aspartate (R00480, EC 2.7.2.4). Catalysed by aspartate kinase: U771_24685.
Step 2: 4-Phospho-L-aspartate <=> L-Aspartate 4-semialdehyde. L-Aspartate 4-semialdehyde + Orthophosphate + NADP+ <=> 4-Phospho-L-aspartate + NADPH + H+ (R02291, EC 1.2.1.11). Catalysed by aspartate-semialdehyde dehydrogenase: U771_21945.
Step 3: L-Aspartate 4-semialdehyde <=> (2S,4S)-4-Hydroxy-2,3,4,5-tetrahydrodipicolinate. L-Aspartate 4-semialdehyde + Pyruvate <=> (2S,4S)-4-Hydroxy-2,3,4,5-tetrahydrodipicolinate + H2O (R10147, EC 4.3.3.7). Catalysed by 4-hydroxy-tetrahydrodipicolinate synthase: U771_08175, U771_08480, U771_18045.
Step 4: (2S,4S)-4-Hydroxy-2,3,4,5-tetrahydrodipicolinate <=> 2,3,4,5-Tetrahydrodipicolinate. 2,3,4,5-Tetrahydrodipicolinate + NAD+ + H2O <=> (2S,4S)-4-Hydroxy-2,3,4,5-tetrahydrodipicolinate + NADH + H+ (R04198, EC 1.17.1.8). Catalysed by 4-hydroxy-tetrahydrodipicolinate reductase: U771_27175. Alternatively: 2,3,4,5-Tetrahydrodipicolinate + NADP+ + H2O <=> (2S,4S)-4-Hydroxy-2,3,4,5-tetrahydrodipicolinate + NADPH + H+ (R04199, EC 1.17.1.8). Catalysed by 4-hydroxy-tetrahydrodipicolinate reductase: U771_27175.
Step 5: 2,3,4,5-Tetrahydrodipicolinate <=> N-Succinyl-2-L-amino-6-oxoheptanedioate. Succinyl-CoA + 2,3,4,5-Tetrahydrodipicolinate + H2O <=> CoA + N-Succinyl-2-L-amino-6-oxoheptanedioate (R04365, EC 2.3.1.117). Catalysed by 2,3,4,5-tetrahydropyridine-2,6-dicarboxylate N-succinyltransferase: U771_07475.
Step 6: N-Succinyl-2-L-amino-6-oxoheptanedioate <=> N-Succinyl-LL-2,6-diaminoheptanedioate. N-Succinyl-LL-2,6-diaminoheptanedioate + 2-Oxoglutarate <=> N-Succinyl-2-L-amino-6-oxoheptanedioate + L-Glutamate (R04475, EC 2.6.1.17). Catalysed by acetylornithine/N-succinyldiaminopimelate aminotransferase: U771_09175, argD (U771_28995); N-succinyldiaminopimelate aminotransferase: U771_07490.
Step 7: N-Succinyl-LL-2,6-diaminoheptanedioate <=> LL-2,6-Diaminoheptanedioate. N-Succinyl-LL-2,6-diaminoheptanedioate + H2O <=> Succinate + LL-2,6-Diaminoheptanedioate (R02734, EC 3.5.1.18). Catalysed by succinyl-diaminopimelate desuccinylase: U771_07450.
Step 8: LL-2,6-Diaminoheptanedioate <=> meso-2,6-Diaminoheptanedioate (R02735, EC 5.1.1.7). Catalysed by diaminopimelate epimerase: U771_10930, U771_18965, dapF (U771_30730).
Step 9: meso-2,6-Diaminoheptanedioate <=> L-Lysine. meso-2,6-Diaminoheptanedioate <=> L-Lysine + CO2 (R00451, EC 4.1.1.20). Catalysed by diaminopimelate decarboxylase: U771_30725.

Cobalamin biosynthesis, cobyrinate a,c-diamide => cobalamin (module M00122, complete in this genome):
Step 1: Cob(II)yrinate a,c diamide <=> Adenosyl cobyrinate a,c diamide. 2 ATP + 2 Cob(II)yrinate a,c diamide + [Reduced NADPH---hemoprotein reductase] <=> 2 Triphosphate + 2 Adenosyl cobyrinate a,c diamide + [Oxidized NADPH---hemoprotein reductase] (R12184, EC 2.5.1.17). Catalysed by cob(I)alamin adenosyltransferase: U771_25555; cob(I)alamin adenosyltransferase: U771_23380.
Step 2: Adenosyl cobyrinate a,c diamide <=> Adenosyl cobyrinate hexaamide. Adenosyl cobyrinate a,c diamide + 4 L-Glutamine + 4 ATP + 4 H2O <=> Adenosyl cobyrinate hexaamide + 4 L-Glutamate + 4 Orthophosphate + 4 ADP (R05225, EC 6.3.5.10). Catalysed by adenosylcobyric acid synthase: U771_23355.
Step 3: Adenosyl cobyrinate hexaamide <=> Adenosyl cobinamide. ATP + Adenosyl cobyrinate hexaamide + (R)-1-Aminopropan-2-ol <=> ADP + Orthophosphate + Adenosyl cobinamide (R07302, EC 6.3.1.10). Catalysed by cobalamin biosynthesis protein CobC: U771_23360; adenosylcobinamide-phosphate synthase: U771_23365.
Step 4: Adenosyl cobinamide <=> Adenosyl cobinamide phosphate. Adenosyl cobinamide + ATP <=> Adenosyl cobinamide phosphate + ADP (R05221, EC 2.7.1.156). Catalysed by adenosylcobinamide kinase / adenosylcobinamide-phosphate guanylyltransferase: U771_23350. Alternatively: Adenosyl cobinamide + GTP <=> Adenosyl cobinamide phosphate + GDP (R06558, EC 2.7.1.156). Catalysed by adenosylcobinamide kinase / adenosylcobinamide-phosphate guanylyltransferase: U771_23350.
  Alternative to steps 3-4: Adenosyl cobyrinate hexaamide <=> Adenosyl cobinamide phosphate. Adenosyl cobyrinate hexaamide + D-1-Aminopropan-2-ol O-phosphate + ATP <=> Adenosyl cobinamide phosphate + ADP + Orthophosphate (R06529, EC 6.3.1.10). Catalysed by cobalamin biosynthesis protein CobC: U771_23360; adenosylcobinamide-phosphate synthase: U771_23365.
Step 5: Adenosyl cobinamide phosphate <=> Adenosine-GDP-cobinamide. Adenosyl cobinamide phosphate + GTP <=> Adenosine-GDP-cobinamide + Diphosphate (R05222, EC 2.7.7.62). Catalysed by adenosylcobinamide kinase / adenosylcobinamide-phosphate guanylyltransferase: U771_23350.
Step 6: New starting compound: Dimethylbenzimidazole <=> N1-(5-Phospho-alpha-D-ribosyl)-5,6-dimethylbenzimidazole. Nicotinate D-ribonucleotide + Dimethylbenzimidazole <=> Nicotinate + N1-(5-Phospho-alpha-D-ribosyl)-5,6-dimethylbenzimidazole + H+ (R04148, EC 2.4.2.21). Catalysed by nicotinate-nucleotide--dimethylbenzimidazole phosphoribosyltransferase: U771_23345.
Step 7: N1-(5-Phospho-alpha-D-ribosyl)-5,6-dimethylbenzimidazole <=> alpha-Ribazole. N1-(5-Phospho-alpha-D-ribosyl)-5,6-dimethylbenzimidazole + H2O <=> alpha-Ribazole + Orthophosphate (R04594, EC 3.1.3.73). Catalysed by alpha-ribazole phosphatase: U771_23340.
Step 8: Adenosine-GDP-cobinamide + alpha-Ribazole <=> Cobamide coenzyme. Cobamide coenzyme + GMP <=> Adenosine-GDP-cobinamide + alpha-Ribazole (R05223, EC 2.7.8.26). Catalysed by adenosylcobinamide-GDP ribazoletransferase: U771_23335.

Pimeloyl-ACP biosynthesis, BioC-BioH pathway, malonyl-ACP => pimeloyl-ACP (module M00572, complete in this genome):
Step 1: Malonyl-[acyl-carrier protein] <=> Malonyl-[acp] methyl ester. S-Adenosyl-L-methionine + Malonyl-[acyl-carrier protein] <=> S-Adenosyl-L-homocysteine + Malonyl-[acp] methyl ester (R09543, EC 2.1.1.197). Catalysed by malonyl-CoA O-methyltransferase: U771_29035.
Step 2: Malonyl-[acp] methyl ester <=> 3-Ketoglutaryl-[acp] methyl ester. Malonyl-[acp] methyl ester + Malonyl-[acyl-carrier protein] <=> 3-Ketoglutaryl-[acp] methyl ester + CO2 + Acyl-carrier protein (R10115, EC 2.3.1.179, 2.3.1.41). Catalysed by 3-oxoacyl-[acyl-carrier-protein] synthase I: U771_02560, U771_10150; 3-oxoacyl-[acyl-carrier-protein] synthase II: U771_02545, U771_12465, U771_16775, U771_24455.
Step 3: 3-Ketoglutaryl-[acp] methyl ester <=> 3-Hydroxyglutaryl-[acp] methyl ester. 3-Ketoglutaryl-[acp] methyl ester + NADPH + H+ <=> 3-Hydroxyglutaryl-[acp] methyl ester + NADP+ (R10116, EC 1.1.1.100). Catalysed by 3-oxoacyl-[acyl-carrier protein] reductase: fabG, U771_03605, U771_06530, U771_06535, U771_11810, U771_18425, U771_18810, U771_24150.
Step 4: 3-Hydroxyglutaryl-[acp] methyl ester <=> Enoylglutaryl-[acp] methyl ester. 3-Hydroxyglutaryl-[acp] methyl ester <=> Enoylglutaryl-[acp] methyl ester + H2O (R10117, EC 4.2.1.59). Catalysed by 3-hydroxyacyl-[acyl-carrier-protein] dehydratase: U771_07560.
Step 5: Enoylglutaryl-[acp] methyl ester <=> Glutaryl-[acp] methyl ester. Enoylglutaryl-[acp] methyl ester + NADPH + H+ <=> Glutaryl-[acp] methyl ester + NADP+ (R10118, EC 1.3.1.10). Catalysed by enoyl-[acyl-carrier protein] reductase I: U771_12480.
Step 6: Glutaryl-[acp] methyl ester <=> 3-Ketopimeloyl-[acp] methyl ester. Glutaryl-[acp] methyl ester + Malonyl-[acyl-carrier protein] <=> 3-Ketopimeloyl-[acp] methyl ester + CO2 + Acyl-carrier protein (R10119, EC 2.3.1.179, 2.3.1.41). Catalysed by 3-oxoacyl-[acyl-carrier-protein] synthase I: U771_02560, U771_10150; 3-oxoacyl-[acyl-carrier-protein] synthase II: U771_02545, U771_12465, U771_16775, U771_24455.
Step 7: 3-Ketopimeloyl-[acp] methyl ester <=> 3-Hydroxypimeloyl-[acp] methyl ester. 3-Ketopimeloyl-[acp] methyl ester + NADPH + H+ <=> 3-Hydroxypimeloyl-[acp] methyl ester + NADP+ (R10120, EC 1.1.1.100). Catalysed by 3-oxoacyl-[acyl-carrier protein] reductase: fabG, U771_03605, U771_06530, U771_06535, U771_11810, U771_18425, U771_18810, U771_24150.
Step 8: 3-Hydroxypimeloyl-[acp] methyl ester <=> Enoylpimeloyl-[acp] methyl ester. 3-Hydroxypimeloyl-[acp] methyl ester <=> Enoylpimeloyl-[acp] methyl ester + H2O (R10121, EC 4.2.1.59). Catalysed by 3-hydroxyacyl-[acyl-carrier-protein] dehydratase: U771_07560.
Step 9: Enoylpimeloyl-[acp] methyl ester <=> Pimeloyl-[acyl-carrier protein] methyl ester. Enoylpimeloyl-[acp] methyl ester + NADPH + H+ <=> Pimeloyl-[acyl-carrier protein] methyl ester + NADP+ (R10122, EC 1.3.1.10). Catalysed by enoyl-[acyl-carrier protein] reductase I: U771_12480.
Step 10: Pimeloyl-[acyl-carrier protein] methyl ester <=> Pimeloyl-[acyl-carrier protein]. Pimeloyl-[acyl-carrier protein] methyl ester + H2O <=> Pimeloyl-[acyl-carrier protein] + Methanol (R09725, EC 3.1.1.85). Catalysed by pimeloyl-[acyl-carrier protein] methyl ester esterase: U771_29040.

Riboflavin biosynthesis, plants and bacteria, GTP => riboflavin/FMN/FAD (module M00125, complete in this genome):
Step 1: GTP <=> 2,5-Diamino-6-(5-phospho-D-ribosylamino)pyrimidin-4(3H)-one. GTP + 4 H2O <=> Formate + 2,5-Diamino-6-(5-phospho-D-ribosylamino)pyrimidin-4(3H)-one + 2 Orthophosphate (R00425, EC 3.5.4.25). Catalysed by GTP cyclohydrolase II: U771_28250; 3,4-dihydroxy 2-butanone 4-phosphate synthase / GTP cyclohydrolase II: U771_12190, U771_28270.
Step 2: 2,5-Diamino-6-(5-phospho-D-ribosylamino)pyrimidin-4(3H)-one <=> 5-Amino-6-(5'-phosphoribosylamino)uracil. 2,5-Diamino-6-(5-phospho-D-ribosylamino)pyrimidin-4(3H)-one + H2O <=> 5-Amino-6-(5'-phosphoribosylamino)uracil + Ammonia (R03459, EC 3.5.4.26). Catalysed by diaminohydroxyphosphoribosylaminopyrimidine deaminase / 5-amino-6-(5-phosphoribosylamino)uracil reductase: ribD (U771_28280).
Step 3: 5-Amino-6-(5'-phosphoribosylamino)uracil <=> 5-Amino-6-(5'-phospho-D-ribitylamino)uracil. 5-Amino-6-(5'-phospho-D-ribitylamino)uracil + NADP+ <=> 5-Amino-6-(5'-phosphoribosylamino)uracil + NADPH + H+ (R03458, EC 1.1.1.193). Catalysed by diaminohydroxyphosphoribosylaminopyrimidine deaminase / 5-amino-6-(5-phosphoribosylamino)uracil reductase: ribD.
Step 4: 5-Amino-6-(5'-phospho-D-ribitylamino)uracil <=> 5-Amino-6-(1-D-ribitylamino)uracil. 5-Amino-6-(5'-phospho-D-ribitylamino)uracil + H2O <=> 5-Amino-6-(1-D-ribitylamino)uracil + Orthophosphate (R07280, EC 3.1.3.104). Catalysed by FMN hydrolase / 5-amino-6-(5-phospho-D-ribitylamino)uracil phosphatase: U771_30745.
Step 5: New starting compound: D-Ribulose 5-phosphate <=> L-3,4-Dihydroxybutan-2-one 4-phosphate. D-Ribulose 5-phosphate <=> L-3,4-Dihydroxybutan-2-one 4-phosphate + Formate (R07281, EC 4.1.99.12). Catalysed by 3,4-dihydroxy 2-butanone 4-phosphate synthase / GTP cyclohydrolase II: U771_12190, U771_28270.
Step 6: 5-Amino-6-(1-D-ribitylamino)uracil + L-3,4-Dihydroxybutan-2-one 4-phosphate <=> 6,7-Dimethyl-8-(D-ribityl)lumazine. 5-Amino-6-(1-D-ribitylamino)uracil + L-3,4-Dihydroxybutan-2-one 4-phosphate <=> 6,7-Dimethyl-8-(D-ribityl)lumazine + 2 H2O + Orthophosphate (R04457, EC 2.5.1.78). Catalysed by 6,7-dimethyl-8-ribityllumazine synthase: U771_24700, ribH (U771_28265).
Step 7: 6,7-Dimethyl-8-(D-ribityl)lumazine <=> Riboflavin. 2 6,7-Dimethyl-8-(D-ribityl)lumazine <=> Riboflavin + 5-Amino-6-(1-D-ribitylamino)uracil (R00066, EC 2.5.1.9). Catalysed by riboflavin synthase: U771_28275.
Step 8: Riboflavin <=> FMN. ATP + Riboflavin <=> ADP + FMN (R00549, EC 2.7.1.26). Catalysed by riboflavin kinase / FMN adenylyltransferase: U771_04380.
Step 9: FMN <=> FAD. ATP + FMN <=> Diphosphate + FAD (R00161, EC 2.7.7.2). Catalysed by riboflavin kinase / FMN adenylyltransferase: U771_04380.

Histidine biosynthesis, PRPP => histidine (module M00026, complete in this genome):
Step 1: 5-Phospho-alpha-D-ribose 1-diphosphate <=> 1-(5-Phospho-D-ribosyl)-ATP. 1-(5-Phospho-D-ribosyl)-ATP + Diphosphate <=> ATP + 5-Phospho-alpha-D-ribose 1-diphosphate (R01071, EC 2.4.2.17). Catalysed by ATP phosphoribosyltransferase: hisG (U771_05685); ATP phosphoribosyltransferase regulatory subunit: hisZ (U771_03045).
Step 2: 1-(5-Phospho-D-ribosyl)-ATP <=> Phosphoribosyl-AMP. 1-(5-Phospho-D-ribosyl)-ATP + H2O <=> Phosphoribosyl-AMP + Diphosphate (R04035, EC 3.6.1.31). Catalysed by phosphoribosyl-ATP pyrophosphohydrolase: U771_02260.
Step 3: Phosphoribosyl-AMP <=> 5-(5-Phospho-D-ribosylaminoformimino)-1-(5-phosphoribosyl)-imidazole-4-carboxamide. Phosphoribosyl-AMP + H2O <=> 5-(5-Phospho-D-ribosylaminoformimino)-1-(5-phosphoribosyl)-imidazole-4-carboxamide (R04037, EC 3.5.4.19). Catalysed by phosphoribosyl-AMP cyclohydrolase: hisI (U771_02265).
Step 4: 5-(5-Phospho-D-ribosylaminoformimino)-1-(5-phosphoribosyl)-imidazole-4-carboxamide <=> N-(5'-Phospho-D-1'-ribulosylformimino)-5-amino-1-(5''-phospho-D-ribosyl)-4-imidazolecarboxamide (R04640, EC 5.3.1.16). Catalysed by phosphoribosylformimino-5-aminoimidazole carboxamide ribotide isomerase: U771_02000.
Step 5: N-(5'-Phospho-D-1'-ribulosylformimino)-5-amino-1-(5''-phospho-D-ribosyl)-4-imidazolecarboxamide <=> D-erythro-1-(Imidazol-4-yl)glycerol 3-phosphate. N-(5'-Phospho-D-1'-ribulosylformimino)-5-amino-1-(5''-phospho-D-ribosyl)-4-imidazolecarboxamide + L-Glutamine <=> D-erythro-1-(Imidazol-4-yl)glycerol 3-phosphate + 1-(5'-Phosphoribosyl)-5-amino-4-imidazolecarboxamide + L-Glutamate (R04558, EC 4.3.2.10). Catalysed by imidazole glycerol-phosphate synthase subunit HisF: U771_02005; imidazole glycerol-phosphate synthase subunit HisH: hisH (U771_01990).
Step 6: D-erythro-1-(Imidazol-4-yl)glycerol 3-phosphate <=> 3-(Imidazol-4-yl)-2-oxopropyl phosphate. D-erythro-1-(Imidazol-4-yl)glycerol 3-phosphate <=> 3-(Imidazol-4-yl)-2-oxopropyl phosphate + H2O (R03457, EC 4.2.1.19). Catalysed by imidazoleglycerol-phosphate dehydratase: hisB (U771_01985).
Step 7: 3-(Imidazol-4-yl)-2-oxopropyl phosphate <=> L-Histidinol phosphate. L-Histidinol phosphate + 2-Oxoglutarate <=> 3-(Imidazol-4-yl)-2-oxopropyl phosphate + L-Glutamate (R03243, EC 2.6.1.9). Catalysed by histidinol-phosphate aminotransferase: U771_05695, U771_09285, U771_26525.
Step 8: L-Histidinol phosphate <=> L-Histidinol. Reaction R03013.
Step 9: L-Histidinol <=> L-Histidinal. L-Histidinol + NAD+ <=> L-Histidinal + NADH + H+ (R03012, EC 1.1.1.23). Catalysed by histidinol dehydrogenase: U771_05690.
Step 10: L-Histidinal <=> L-Histidine. L-Histidinal + H2O + NAD+ <=> L-Histidine + NADH + H+ (R01163, EC 1.1.1.23). Catalysed by histidinol dehydrogenase: U771_05690.

Leucine degradation, leucine => acetoacetate + acetyl-CoA (module M00036, complete in this genome):
Step 1: L-Leucine <=> 4-Methyl-2-oxopentanoate. L-Leucine + 2-Oxoglutarate <=> 4-Methyl-2-oxopentanoate + L-Glutamate (R01090, EC 2.6.1.42). Catalysed by branched-chain amino acid aminotransferase: U771_21030.
Step 2: 4-Methyl-2-oxopentanoate + Enzyme N6-(lipoyl)lysine => [Dihydrolipoyllysine-residue (2-methylpropanoyl)transferase] S-(3-methylbutanoyl)dihydrolipoyllysine. 4-Methyl-2-oxopentanoate + Thiamin diphosphate <=> 3-Methyl-1-hydroxybutyl-ThPP + CO2 (R07601, EC 1.2.4.4). Catalysed by 2-oxoisovalerate dehydrogenase E1 component subunit alpha: U771_21010; 2-oxoisovalerate dehydrogenase E1 component subunit beta: U771_21015. Then: 3-Methyl-1-hydroxybutyl-ThPP + Enzyme N6-(lipoyl)lysine <=> [Dihydrolipoyllysine-residue (2-methylpropanoyl)transferase] S-(3-methylbutanoyl)dihydrolipoyllysine + Thiamin diphosphate (R07602, EC 1.2.4.4). Catalysed by 2-oxoisovalerate dehydrogenase E1 component subunit alpha: U771_21010; 2-oxoisovalerate dehydrogenase E1 component subunit beta: U771_21015.
Step 3: [Dihydrolipoyllysine-residue (2-methylpropanoyl)transferase] S-(3-methylbutanoyl)dihydrolipoyllysine <=> 3-Methylbutanoyl-CoA + Enzyme N6-(dihydrolipoyl)lysine. 3-Methylbutanoyl-CoA + Enzyme N6-(dihydrolipoyl)lysine <=> CoA + [Dihydrolipoyllysine-residue (2-methylpropanoyl)transferase] S-(3-methylbutanoyl)dihydrolipoyllysine (R04097, EC 2.3.1.168). Catalysed by 2-oxoisovalerate dehydrogenase E2 component (dihydrolipoyl transacylase): U771_21020.
Step 4: Enzyme N6-(dihydrolipoyl)lysine <=> Enzyme N6-(lipoyl)lysine. Reaction R07618 (U771_10085, U771_21025), as in step 6 of module M00009.
Step 5: From the product of step 3: 3-Methylbutanoyl-CoA <=> 3-Methylcrotonyl-CoA. 3-Methylbutanoyl-CoA + FAD <=> 3-Methylcrotonyl-CoA + FADH2 (R04095, EC 1.3.8.4, 1.3.8.7). Catalysed by acyl-CoA dehydrogenase: U771_11335, U771_18560, U771_20470, U771_23780; isovaleryl-CoA dehydrogenase: U771_20495.
Step 6: 3-Methylcrotonyl-CoA <=> 3-Methylglutaconyl-CoA. ATP + 3-Methylcrotonyl-CoA + HCO3- <=> ADP + Orthophosphate + 3-Methylglutaconyl-CoA (R04138, EC 6.4.1.4). Catalysed by 3-methylcrotonyl-CoA carboxylase alpha subunit: U771_20510; 3-methylcrotonyl-CoA carboxylase beta subunit: U771_20500.
Step 7: 3-Methylglutaconyl-CoA <=> (S)-3-Hydroxy-3-methylglutaryl-CoA. (S)-3-Hydroxy-3-methylglutaryl-CoA <=> 3-Methylglutaconyl-CoA + H2O (R02085, EC 4.2.1.18). Catalysed by methylglutaconyl-CoA hydratase: U771_20505.
Step 8: (S)-3-Hydroxy-3-methylglutaryl-CoA <=> Acetoacetate. (S)-3-Hydroxy-3-methylglutaryl-CoA <=> Acetyl-CoA + Acetoacetate (R01360, EC 4.1.3.4). Catalysed by hydroxymethylglutaryl-CoA lyase: U771_20485.

Ubiquinone biosynthesis, prokaryotes, chorismate (+ polyprenyl-PP) => ubiquinol (module M00117, complete in this genome):
Step 1: Chorismate <=> 4-Hydroxybenzoate. 4-Hydroxybenzoate + Pyruvate <=> Chorismate (R01302, EC 4.1.3.40). Catalysed by chorismate lyase: U771_31195.
Step 2: 4-Hydroxybenzoate + all-trans-Polyprenyl diphosphate <=> 4-Hydroxy-3-polyprenylbenzoate. all-trans-Polyprenyl diphosphate + 4-Hydroxybenzoate <=> 4-Hydroxy-3-polyprenylbenzoate + Diphosphate (R05000, EC 2.5.1.39). Catalysed by 4-hydroxybenzoate polyprenyltransferase: ubiA (U771_31200).
